One subsystem of Mycobacterium_fortuitum_subsp_fortuitum_DSM_46621 (opencobra/cobratoolbox), a genome-scale metabolic model of Mycolicibacterium fortuitum: 18 reactions and 19 genes.

1. Deoxyribokinase, EC 2.7.1.15
   ATP + 2-deoxy-D-ribose -> H+ + ADP + 2-deoxy-D-ribose 5-phosphate(2-)  (cytosol)
   Genes: g.25575.CDS.4281

2. 2-Deoxy-D-ribose-5-phosphate acetaldehyde-lyase
   2-deoxy-D-ribose 5-phosphate(2-) <-> acetaldehyde + Glyceraldehyde 3-phosphate  (cytosol)
   Genes: g.25575.CDS.4375

3. transaldolase, EC 2.2.1.2
   Glyceraldehyde 3-phosphate + Sedoheptulose 7-phosphate <-> D-Erythrose 4-phosphate + D-Fructose 6-phosphate  (cytosol)
   Genes: 1214102.3.peg.5285

4. Sedoheptulose 1,7-bisphosphate D-glyceraldehyde-3-phosphate-lyase, EC 4.1.2, 4.1.2.13
   Sedoheptulose 1,7-bisphosphate <-> Dihydroxyacetone phosphate + D-Erythrose 4-phosphate  (cytosol)
   Genes: g.25575.CDS.2361 or g.25575.CDS.3485

5. transketolase, EC 2.2.1.1
   D-Erythrose 4-phosphate + D-xylulose 5-phosphate(2-) <-> Glyceraldehyde 3-phosphate + D-Fructose 6-phosphate  (cytosol)
   Genes: 1214102.3.peg.5286

6. transketolase, EC 2.2.1.1
   alpha-D-Ribose 5-phosphate + D-xylulose 5-phosphate(2-) <-> Glyceraldehyde 3-phosphate + Sedoheptulose 7-phosphate  (cytosol)
   Genes: 1214102.3.peg.5286

7. ATPSedoheptulose 7-phosphate 1-phosphotransferase, EC 2.7.1, 2.7.1.11
   ATP + Sedoheptulose 7-phosphate -> H+ + ADP + Sedoheptulose 1,7-bisphosphate  (cytosol)
   Genes: g.25575.CDS.1009

8. D-Glucono-1,5-lactone lactonohydrolase
   H2O + Gluconolactone <-> H+ + D-gluconate  (cytosol)
   Genes: 1214102.3.peg.5716

9. beta-D-Glucose-6-phosphateNADP+ 1-oxoreductase, EC 1.1.1.363, 1.1.1.49
   NADP+ + beta-D-glucose 6-phosphate <-> H+ + NADPH + 6-phospho-D-glucono-1,5-lactone  (cytosol)
   Genes: 1214102.3.peg.5284

10. glucose 6-phosphate dehydrogenase, EC 1.1.1.363, 1.1.1.49
   NADP+ + D-Glucose 6-phosphate <-> H+ + NADPH + 6-phospho-D-glucono-1,5-lactone  (cytosol)
   Genes: 1214102.3.peg.5284

11. phosphogluconate dehydrogenase, EC 1.1.1.351, 1.1.1.44
   NADP+ + 6-Phospho-D-gluconate -> CO2 + NADPH + D-ribulose 5-phosphate(2-)  (cytosol)
   Genes: 1214102.3.peg.2673 or 1214102.3.peg.5508

12. ribulose 5-phosphate 3-epimerase, EC 5.1.3.1
   D-ribulose 5-phosphate(2-) <-> D-xylulose 5-phosphate(2-)  (cytosol)
   Genes: g.25575.CDS.1506 or g.25575.CDS.4740

13. D-Xylulose 5-phosphate D-glyceraldehyde-3-phosphate-lyase
   phosphate + D-xylulose 5-phosphate(2-) -> H2O + Acetyl phosphate + Glyceraldehyde 3-phosphate  (cytosol)
   Genes: g.25575.CDS.236

14. ribose-5-phosphate isomerase, EC 5.3.1.6
   alpha-D-Ribose 5-phosphate <-> D-ribulose 5-phosphate(2-)  (cytosol)
   Genes: 1214102.3.peg.449

15. phosphogluconate dehydrogenase, NAD-dependent
   NAD+ + 6-Phospho-D-gluconate -> NADH + CO2 + D-ribulose 5-phosphate(2-)  (cytosol)
   Genes: g.25575.CDS.2933 or g.25575.CDS.5930

16. phosphopentomutase, EC 5.4.2, 5.4.2.2, 5.4.2.7
   alpha-D-Ribose 1-phosphate <-> alpha-D-Ribose 5-phosphate  (cytosol)
   Genes: g.25575.CDS.3481

17. phosphoribosylpyrophosphate synthetase, EC 2.7.6.1
   ATP + alpha-D-Ribose 5-phosphate <-> H+ + AMP + 5-Phospho-alpha-D-ribose 1-diphosphate  (cytosol)
   Genes: g.25575.CDS.3862

18. ribokinase, EC 2.7.1.15
   ATP + D-ribose -> H+ + ADP + alpha-D-Ribose 5-phosphate  (cytosol)
   Genes: g.25575.CDS.4281

Genes: g.25575.CDS.4281, g.25575.CDS.4375, g.25575.CDS.2361, g.25575.CDS.3485, 1214102.3.peg.5716, 1214102.3.peg.5284, 1214102.3.peg.2673, 1214102.3.peg.5508, g.25575.CDS.2933, g.25575.CDS.5930, g.25575.CDS.1009, g.25575.CDS.3481, g.25575.CDS.3862, g.25575.CDS.1506, g.25575.CDS.4740, 1214102.3.peg.449, 1214102.3.peg.5285, 1214102.3.peg.5286, g.25575.CDS.236

Subsystem: Pentose phosphate pathway